Benzoxazinoid biosynthesis in Pseudomonas syringae pv. syringae (strain B728a)
Subsystem of Path2Models BMID000000140714, a genome-scale metabolic model of Pseudomonas syringae pv. syringae (strain B728a). It holds 1 reaction and 3 genes.
The model assigns no subsystems; reactions are grouped by the KEGG pathway of their KEGG reaction, so a group may be only a fragment of its pathway. Arrows are two-way because the pipeline did not curate directions.

reaction | equation | compartment | EC | gene rule | PMID
(1S,2R)-1-C-(indol-3-yl)glycerol 3-phosphate D-glyceraldehyde-3-phosphate-lyase | indole + D-glyceraldehyde 3-phosphate ⇌ (1S,2R)-1-C-(indol-3-yl)glycerol 3-phosphate(2-) | intracellular | 4.1.2.8, 4.2.1.20 | Psyr_0033 or MetaCyc_GJ94_33_MONOMER or MetaCyc_GJ94_34_MONOMER | -